De Novo Triacylglycerol Biosynthesis TG(18:3(6Z,9Z,12Z)/20:5(5Z,8Z,11Z,14Z,17Z)/18:3(9Z,12Z,15Z)) (SMP0137831)

Organism: Mus musculus
Category: Metabolite Pathway / Metabolic

Summary:
A triglyceride (TG, triacylglycerol, TAG, or triacylglyceride) is an ester derived from glycerol and three fatty acids. Triglycerides are the main constituents of body fat in humans and other animals, as well as vegetable fat. They are also present in the blood to enable the bidirectional transference of adipose fat and blood glucose from the liver, and are a major component of human skin oils. (Wikipedia) De novo biosynthesis of triglycerides is also known as the phosphatidic acid pathway, and it is mainly associated with the liver and adipose tissue. All membrane-localized enzymes are coloured dark green in the image. First, dihydroxyacetone phosphate (or glycerone phosphate) from glycolysis is used by the cytosolic enzyme glycerol-3-phosphate dehydrogenase [NAD(+)] to synthesize sn-glycerol 3-phosphate. Second, the mitochondrial outer membrane enzyme glycerol-3-phosphate acyltransferase esterifies an acyl-group to the sn-1 position of sn-glycerol 3-phosphate to form 1-acyl-sn-glycerol 3-phosphate (lysophosphatidic acid or LPA). The next three steps are localized to the endoplasmic reticulum membrane. The enzyme 1-acyl-sn-glycerol-3-phosphate acyltransferase converts LPA into phosphatidic acid (1,2-diacyl-sn-glycerol 3-phosphate) by esterifying an acyl-group to the sn-2 position of the glycerol backbone. Next, magnesium-dependent phosphatidate phosphatase catalyzes the conversion of phosphatidic acid into diacylglycerol. Last, the enzyme diacylglycerol O-acyltransferase synthesizes triacylglycerol from diacylglycerol and a fatty acyl-CoA.

Proteins:
Glycerol-3-phosphate dehydrogenase [NAD(+)], cytoplasmic (Gpd1, P13707); Glycerol-3-phosphate dehydrogenase [NAD(+)], cytoplasmic (Gpd1, Q5DTS5); Glycerol-3-phosphate acyltransferase; 1-acyl-sn-glycerol-3-phosphate acyltransferase

Genes in the diagram:
Gpam, Agpat1, Lpin1, Dgat1

Metabolites:
Coenzyme A; DG(18:3(6Z,9Z,12Z)/20:5(5Z,8Z,11Z,14Z,17Z)/0:0); Dihydroxyacetone phosphate; Eicosapentaenoyl-CoA; Glycerol 3-phosphate; Hydrogen Ion; LysoPA(18:3(6Z,9Z,12Z)/0:0); NAD; NADH; PA(18:3(6Z,9Z,12Z)/20:5(5Z,8Z,11Z,14Z,17Z)); Phosphate; TG(18:3(6Z,9Z,12Z)/20:5(5Z,8Z,11Z,14Z,17Z)/18:3(9Z,12Z,15Z)); Water; α-Linolenoyl-CoA; γ-Linolenoyl-CoA

Reactions among these elements:
1. Dihydroxyacetone phosphate + NADH => Glycerol 3-phosphate + NAD; enzyme: Glycerol-3-phosphate dehydrogenase [NAD(+)], cytoplasmic (Gpd1)
2. γ-Linolenoyl-CoA + Glycerol 3-phosphate => Coenzyme A + LysoPA(18:3(6Z,9Z,12Z)/0:0); enzyme: Glycerol-3-phosphate acyltransferase (Gpam)
3. LysoPA(18:3(6Z,9Z,12Z)/0:0) + Eicosapentaenoyl-CoA => Coenzyme A + PA(18:3(6Z,9Z,12Z)/20:5(5Z,8Z,11Z,14Z,17Z)); enzyme: 1-Acyl-sn-glycerol-3-phosphate acyltransferase (Agpat2)
4. PA(18:3(6Z,9Z,12Z)/20:5(5Z,8Z,11Z,14Z,17Z)) + Water => DG(18:3(6Z,9Z,12Z)/20:5(5Z,8Z,11Z,14Z,17Z)/0:0) + Phosphate; enzyme: Phosphatidate phosphatase (Lpin1)
5. DG(18:3(6Z,9Z,12Z)/20:5(5Z,8Z,11Z,14Z,17Z)/0:0) + α-Linolenoyl-CoA => TG(18:3(6Z,9Z,12Z)/20:5(5Z,8Z,11Z,14Z,17Z)/18:3(9Z,12Z,15Z)) + Coenzyme A; enzyme: Diacylglycerol O-acyltransferase

References:
PMID 3027100, PMID 3755721, PMID 3015943, PMID 1721057, PMID 16682971, PMID 16141072, PMID 9299423, PMID 14656967, PMID 15367102, PMID 11792863, PMID 11138012, PMID 9789033